Inositol phosphate metabolism - Candidate division SR1 bacterium RAAC1_SR1_1
KEGG pathway srb00562
Organism: Candidate division SR1 bacterium RAAC1_SR1_1 (Prokaryotes > Bacteria > Bacteria incertae sedis > unclassified Absconditabacteria)
The steps and any description are KEGG's general ones. This genome's genes are matched to them by orthology.
Only part of this genome's gene assignments is listed here.
Class: Metabolism > Carbohydrate metabolism

[Reactions]
- Glycerone phosphate => D-Glyceraldehyde 3-phosphate. D-Glyceraldehyde 3-phosphate <=> Glycerone phosphate (R01015, EC 5.3.1.1). Catalysed by triosephosphate isomerase (TIM): P148_SR1C001G0257.
